One subsystem of iexGF_MM_BT (opencobra/cobratoolbox), a genome-scale metabolic model of Bacteroides thetaiotaomicron VPI-5482: 27 reactions and 18 genes.

1. 3',5'-bisphosphate nucleotidase
   BTh2o + BTpap => BTpi + BTamp  (cytosol)

2. Sulfate adenyltransferase
   BTh2o + BTatp + BTgtp + BTso4 => BTpi + BTppi + BTaps + BTgdp  (cytosol)
   Genes: BT_0414 and BT_0415

3. adenylyl-sulfate kinase
   BTatp + BTaps => BTh + BTadp + BTpaps  (cytosol)
   Genes: BT_0413

4. cysteine synthase (Thiosulfate)
   BTtrdrd + BTtsul + BTacser <=> BTh + BTac + BTtrdox + BTso3 + BTcys-L  (cytosol)
   Genes: BT_1852 or BT_3080

5. Cysteine Desulfhydrase
   BTh2o + BTcys-L => BTpyr + BTnh4 + BTh2s  (cytosol)
   Genes: BT_1923 or BT_2387

6. cysteine synthase
   BTh2s + BTacser => BTh + BTac + BTcys-L  (cytosol)
   Genes: BT_1852 or BT_3080

7. sulfate adenylyltransferase
   BTh + BTatp + BTso4 => BTppi + BTaps  (cytosol)
   Genes: BT_0414 and BT_0415

8. Serine acetyltransferase (EC 2.3.1.30)
   BTaccoa + BTser-L => BTcoa + BTacser  (cytosol)
   Genes: BT_3256

9. 2-Aminoacrylate sulfotransferase
   MM2amac + MMnadph + MMpaps => MMLcyst + MMnadp + MMpap  (cytosol)

10. L-Cysteate:2-oxoglutarate aminotransferase
   MMLcyst + MMakg <=> MMglu-L + MM3spyr  (cytosol)
   Genes: 14718.1

11. L-sulfolactate dehydrogenase (NAD+)
   MMnad + MMsl-L <=> MMh + MMnadh + MM3spyr  (cytosol)
   Genes: 76668.1 or 17449.1

12. 3-sulfino-alanine transaminase (irreversible)
   MMh + MMakg + MM3sala => MMglu-L + MM3snpyr  (cytosol)
   Genes: 14718.1

13. 3-sulfinopyruvate hydrolase (spotaneous reaction)
   MMh2o + MM3snpyr => MMh + MMpyr + MMso3  (cytosol)

14. sulfite oxidase
   MMh2o [cytosol] + MMso3 [cytosol] + 2 MMficytC [mitochondrion] => 2 MMh [cytosol] + 2 MMfocytC [mitochondrion] + MMso4 [cytosol]
   Genes: 211389.1

15. cysteine transaminase
   MMakg + MMcys-L <=> MMglu-L + MMmercppyr  (cytosol)
   Genes: 14718.1

16. 3-mercaptopyruvate sulfurtransferase
   MMcyan + MMmercppyr => MMh + MMpyr + MMtcynt  (cytosol)
   Genes: 246221.1

17. Cyanide sulfurtransferase, mitochondrial
   MMcyan + MMtsul => MMh + MMso3 + MMtcynt  (mitochondrion)
   Genes: 22117.1

18. 3-sulfino-alanine transaminase (irreversible), mitochondrial
   MMh + MMakg + MM3sala => MMglu-L + MM3snpyr  (mitochondrion)
   Genes: 14719.1

19. 3-sulfinopyruvate hydrolase (spotaneous reaction), mitochondrial
   MMh2o + MM3snpyr => MMh + MMpyr + MMso3  (mitochondrion)

20. L-sulfolactate dehydrogenase (NAD+), mitochondrial
   MMnad + MMsl-L <=> MMh + MMnadh + MM3spyr  (mitochondrion)
   Genes: 17448.1

21. L-Cysteate:2-oxoglutarate aminotransferase, mitochondrial
   MMakg + MMLcyst <=> MMglu-L + MM3spyr  (mitochondrion)
   Genes: 14719.1

22. cysteine transaminase (mitochondrial)
   MMakg + MMcys-L <=> MMglu-L + MMmercppyr  (mitochondrion)
   Genes: 14719.1

23. Glutathione:cystine oxidoreductase
   MMLcystin + 2 MMgthrd <=> 2 MMcys-L + MMgthox  (cytosol)

24. 3-mercaptolactate:cysteine reductase
   MMnad + MMcys-L + MMmercplac => MMh + MMnadh + MMmercplaccys  (cytosol)

25. L-Cystine Lysteine-lyase (deaminating)
   MMh2o + MMLcystin => MMnh4 + MMpyr + MMthcys  (cytosol)

26. cystathionine g-lyase
   MMh2o + MMcyst-L => MMnh4 + MMcys-L + MM2obut  (cytosol)
   Genes: 107869.1 or 107869.2

27. L-sulfolactate transport (cytosol to extracellular)
   MMsl-L [cytosol] => MMsl-L [extracellular space]

Subsystem: Cysteine Metabolism